One subsystem of Path2Models BMID000000142008, a genome-scale metabolic model of Porphyromonas asaccharolytica (strain ATCC 25260 / DSM 20707 / VPI 4198): 10 reactions and 12 genes.
The model assigns no subsystems; reactions are grouped by the KEGG pathway of their KEGG reaction, so a group may be only a fragment of its pathway. Arrows are two-way because the pipeline did not curate directions.

- H(+) + ATP + flavin mononucleotide <-> diphosphate(3-) + FAD in the intracellular. ATP:FMN adenylyltransferase (EC 2.7.7.2), encoded by ribF [Poras_1417] or MetaCyc_GJ3V_1465_MONOMER.
- 3 H2O + GTP <-> 2 H(+) + diphosphate(3-) + formate + 2,5-diamino-4-hydroxy-6-(5-phosphonatoribosylamino)pyrimidine(3-) in the intracellular. GTP 7,8-8,9-dihydrolase (diphosphate-forming) (EC 3.5.4.25), encoded by PORAS_RS07970 [Poras_1601] or MetaCyc_GJ3V_1655_MONOMER.
- H(+) + H2O + 2,5-diamino-4-hydroxy-6-(5-phosphonatoribosylamino)pyrimidine(3-) <-> NH4(+) + 5-amino-6-(5-phospho-D-ribosylamino)uracil in the intracellular. 2,5-Diamino-6-hydroxy-4-(5-phosphoribosylamino)-pyrimidine 2-aminohydrolase (EC 3.5.4.26), encoded by ribD [Poras_0227] or MetaCyc_GJ3V_232_MONOMER.
- H(+) + 5-amino-6-(5-phospho-D-ribosylamino)uracil + NADPH <-> 5-amino-6-(5-phospho-D-ribitylamino)uracil + NADP(+) in the intracellular. 5-amino-6-(5-phosphoribitylamino)uracil:NADP+ 1'-oxidoreductase (EC 1.1.1.193), encoded by ribD [Poras_0227] or MetaCyc_GJ3V_232_MONOMER.
- 5-amino-6-(D-ribitylamino)uracil + phosphate <-> 5-amino-6-(5-phospho-D-ribitylamino)uracil + H2O in the intracellular. R07280 (EC 3.1.3.-), no gene assigned.
- H(+) + 1-deoxy-L-glycero-tetrulose 4-phosphate + formate <-> D-ribulose 5-phosphate(2-) in the intracellular. D-ribulose 5-phosphate formate-lyase (L-3,4-dihydroxybutan-2-one 4-phosphate-forming) (EC 4.1.99.12), encoded by ribB [Poras_1121] or PORAS_RS07970 [Poras_1601] or MetaCyc_GJ3V_1164_MONOMER.
- H(+) + flavin mononucleotide + ADP <-> riboflavin + ATP in the intracellular. ATP:riboflavin 5'-phosphotransferase (EC 2.7.1.26), encoded by ribF [Poras_1417] or MetaCyc_GJ3V_1465_MONOMER.
- H(+) + riboflavin + 5-amino-6-(D-ribitylamino)uracil <-> H(+) + 2 6,7-dimethyl-8-(1-D-ribityl)lumazine in the intracellular. 6,7-Dimethyl-8-(1-D-ribityl)lumazine:6,7-dimethyl-8-(1-D-ribityl)lumazine 2,3-butanediyltransferase (EC 2.5.1.9), encoded by PORAS_RS04200 [Poras_0842] or MetaCyc_GJ3V_873_MONOMER.
- H(+) + 6,7-dimethyl-8-(1-D-ribityl)lumazine + 2 H2O + phosphate <-> H(+) + 1-deoxy-L-glycero-tetrulose 4-phosphate + 5-amino-6-(D-ribitylamino)uracil in the intracellular. 5-amino-6-(D-ribitylamino)uracil butanedionetransferase (EC 2.5.1.78, 2.5.1.9), encoded by ribH [Poras_0038] or MetaCyc_GJ3V_38_MONOMER.
- H(+) + CDP + flavin mononucleotide <-> riboflavin + CTP(3-) in the intracellular. CTP:riboflavin 5'-phosphotransferase (EC 2.7.1.161), encoded by ribF [Poras_1417].

Genes: ribB, PORAS_RS07970, MetaCyc_GJ3V_1164_MONOMER, ribF, MetaCyc_GJ3V_1465_MONOMER, MetaCyc_GJ3V_1655_MONOMER, ribD, MetaCyc_GJ3V_232_MONOMER, ribH, MetaCyc_GJ3V_38_MONOMER, PORAS_RS04200, MetaCyc_GJ3V_873_MONOMER

Subsystem: Riboflavin metabolism